lane122s000601_bin.1.o (franciscozorrilla/soil_auxo): Transport, Inner Membrane
Organism: an organism or community that the file does not name
128 reactions and 40 genes.
The model file names no subsystems; reactions are grouped by the subsystem or pathway that their identifiers have in BiGG, VMH, KEGG or MetaCyc, so a group may be only a fragment of its pathway.

1. 1,2 diacylglycerol transport via flipping (periplasm to cytoplasm, n-C12:0)
   1,2-Diacyl-sn-glycerol (didodecanoyl, n-C12:0) [periplasm] → 1,2-Diacyl-sn-glycerol (didodecanoyl, n-C12:0) [cytosol]

2. 1,2 diacylglycerol transport via flipping (periplasm to cytoplasm, n-C14:0)
   1,2-Diacyl-sn-glycerol (ditetradecanoyl, n-C14:0) [periplasm] → 1,2-Diacyl-sn-glycerol (ditetradecanoyl, n-C14:0) [cytosol]

3. 1,2 diacylglycerol transport via flipping (periplasm to cytoplasm, n-C14:1)
   1,2-Diacyl-sn-glycerol (ditetradec-7-enoyl, n-C14:1) [periplasm] → 1,2-Diacyl-sn-glycerol (ditetradec-7-enoyl, n-C14:1) [cytosol]

4. 1,2 diacylglycerol transport via flipping (periplasm to cytoplasm, n-C16:0)
   1,2-Diacyl-sn-glycerol (dihexadecanoyl, n-C16:0) [periplasm] → 1,2-Diacyl-sn-glycerol (dihexadecanoyl, n-C16:0) [cytosol]

5. 1,2 diacylglycerol transport via flipping (periplasm to cytoplasm, n-C16:1)
   1,2-Diacyl-sn-glycerol (dihexadec-9-enoyl, n-C16:1) [periplasm] → 1,2-Diacyl-sn-glycerol (dihexadec-9-enoyl, n-C16:1) [cytosol]

6. 1,2 diacylglycerol transport via flipping (periplasm to cytoplasm, n-C18:0)
   1,2-Diacyl-sn-glycerol (dioctadecanoyl, n-C18:0) [periplasm] → 1,2-Diacyl-sn-glycerol (dioctadecanoyl, n-C18:0) [cytosol]

7. 1,2 diacylglycerol transport via flipping (periplasm to cytoplasm, n-C18:1)
   1,2-Diacyl-sn-glycerol (dioctadec-11-enoyl, n-C18:1) [periplasm] → 1,2-Diacyl-sn-glycerol (dioctadec-11-enoyl, n-C18:1) [cytosol]

8. 2-Acyl-sn-glycero-3-phosphatidate (n-C12:0) transporter via facilitated diffusion (periplasm)
   2-dodecanoyl-sn-glycerol 3-phosphate [periplasm] → 2-dodecanoyl-sn-glycerol 3-phosphate [cytosol]

9. 2-Acyl-sn-glycero-3-phosphatidate (n-C14:1) transporter via facilitated diffusion (periplasm)
   2-tetradec-7-enoyl-sn-glycerol 3-phosphate [periplasm] → 2-tetradec-7-enoyl-sn-glycerol 3-phosphate [cytosol]

10. 2-Acyl-sn-glycero-3-phosphatidate (n-C16:1) transporter via facilitated diffusion (periplasm)
   2-hexadec-9-enoyl-sn-glycerol 3-phosphate [periplasm] → 2-hexadec-9-enoyl-sn-glycerol 3-phosphate [cytosol]

11. 2-Acyl-sn-glycero-3-phosphoethanolamine (n-C12:0) transporter via facilitated diffusion (periplasm)
   2-Acyl-sn-glycero-3-phosphoethanolamine (n-C12:0) [periplasm] → 2-Acyl-sn-glycero-3-phosphoethanolamine (n-C12:0) [cytosol]

12. 2-Acyl-sn-glycero-3-phosphoethanolamine (n-C14:0) transporter via facilitated diffusion (periplasm)
   2-Acyl-sn-glycero-3-phosphoethanolamine (n-C14:0) [periplasm] → 2-Acyl-sn-glycero-3-phosphoethanolamine (n-C14:0) [cytosol]

13. 2-Acyl-sn-glycero-3-phosphoethanolamine (n-C14:1) transporter via facilitated diffusion (periplasm)
   2-Acyl-sn-glycero-3-phosphoethanolamine (n-C14:1) [periplasm] → 2-Acyl-sn-glycero-3-phosphoethanolamine (n-C14:1) [cytosol]

14. 2-Acyl-sn-glycero-3-phosphoethanolamine (n-C16:0) transporter via facilitated diffusion (periplasm)
   2-Acyl-sn-glycero-3-phosphoethanolamine (n-C16:0) [periplasm] → 2-Acyl-sn-glycero-3-phosphoethanolamine (n-C16:0) [cytosol]

15. 2-Acyl-sn-glycero-3-phosphoethanolamine (n-C16:1) transporter via facilitated diffusion (periplasm)
   2-Acyl-sn-glycero-3-phosphoethanolamine (n-C16:1) [periplasm] → 2-Acyl-sn-glycero-3-phosphoethanolamine (n-C16:1) [cytosol]

16. 2-Acyl-sn-glycero-3-phosphoethanolamine (n-C18:0) transporter via facilitated diffusion (periplasm)
   2-Acyl-sn-glycero-3-phosphoethanolamine (n-C18:0) [periplasm] → 2-Acyl-sn-glycero-3-phosphoethanolamine (n-C18:0) [cytosol]

17. 2-Acyl-sn-glycero-3-phosphoethanolamine (n-C18:1) transporter via facilitated diffusion (periplasm)
   2-Acyl-sn-glycero-3-phosphoethanolamine (n-C18:1) [periplasm] → 2-Acyl-sn-glycero-3-phosphoethanolamine (n-C18:1) [cytosol]

18. 2-Acyl-sn-glycero-3-phosphoglycerol (n-C14:0) transporter via facilitated diffusion (periplasm)
   2-Acyl-sn-glycero-3-phosphoglycerol (n-C14:0) [periplasm] → 2-Acyl-sn-glycero-3-phosphoglycerol (n-C14:0) [cytosol]

19. 2-Acyl-sn-glycero-3-phosphoglycerol (n-C14:1) transporter via facilitated diffusion (periplasm)
   2-Acyl-sn-glycero-3-phosphoglycerol (n-C14:1) [periplasm] → 2-Acyl-sn-glycero-3-phosphoglycerol (n-C14:1) [cytosol]

20. 2-Acyl-sn-glycero-3-phosphoglycerol (n-C16:0) transporter via facilitated diffusion (periplasm)
   2-Acyl-sn-glycero-3-phosphoglycerol (n-C16:0) [periplasm] → 2-Acyl-sn-glycero-3-phosphoglycerol (n-C16:0) [cytosol]

21. 2-Acyl-sn-glycero-3-phosphoglycerol (n-C16:1) transporter via facilitated diffusion (periplasm)
   2-Acyl-sn-glycero-3-phosphoglycerol (n-C16:1) [periplasm] → 2-Acyl-sn-glycero-3-phosphoglycerol (n-C16:1) [cytosol]

22. 2-Acyl-sn-glycero-3-phosphoglycerol (n-C18:0) transporter via facilitated diffusion (periplasm)
   2-Acyl-sn-glycero-3-phosphoglycerol (n-C18:0) [periplasm] → 2-Acyl-sn-glycero-3-phosphoglycerol (n-C18:0) [cytosol]

23. 2-Acyl-sn-glycero-3-phosphoglycerol (n-C18:1) transporter via facilitated diffusion (periplasm)
   2-Acyl-sn-glycero-3-phosphoglycerol (n-C18:1) [periplasm] → 2-Acyl-sn-glycero-3-phosphoglycerol (n-C18:1) [cytosol]

24. Acetate reversible transport via proton symport (periplasm)
   Acetate [periplasm] + H+ [periplasm] → Acetate [cytosol] + H+ [cytosol]

25. D-alanyl-D-alanine (DalaDala) transport via ABC system (periplasm)
   D-Alanyl-D-alanine [periplasm] + ATP [cytosol] + H2O [cytosol] → ADP [cytosol] + D-Alanyl-D-alanine [cytosol] + H+ [cytosol] + Phosphate [cytosol]
   Genes: k141_646778_flag_1_multi_3_0000_len_1560_1

26. L-alanine transport via ABC system (periplasm)
   L-Alanine [periplasm] + ATP [cytosol] + H2O [cytosol] → ADP [cytosol] + L-Alanine [cytosol] + H+ [cytosol] + Phosphate [cytosol]
   Genes: k141_571870_flag_1_multi_3_0000_len_3957_2 or (k141_331947_flag_1_multi_2_0000_len_1709_1 and k141_51606_flag_1_multi_4_0000_len_2427_5 and k141_571870_flag_1_multi_3_0000_len_3957_2)

27. L-arginine transport via ABC system (periplasm), EC 3.6.3.21
   L-Arginine [periplasm] + ATP [cytosol] + H2O [cytosol] → ADP [cytosol] + L-Arginine [cytosol] + H+ [cytosol] + Phosphate [cytosol]
   Genes: k141_331947_flag_1_multi_2_0000_len_1709_1 or k141_440458_flag_1_multi_4_0000_len_2541_1 or (k141_331947_flag_1_multi_2_0000_len_1709_1 and k141_440458_flag_1_multi_4_0000_len_2541_1)

28. Arsenite transporter via sodium antiport (periplasm)
   Arsenite [cytosol] + Sodium [periplasm] → Arsenite [periplasm] + Sodium [cytosol]
   Genes: k141_629574_flag_1_multi_4_0000_len_2388_1

29. Arsenite efflux via ATP hydrolysis (periplasm), EC 3.6.3.16
   Arsenite [cytosol] + ATP [cytosol] + H2O [cytosol] → ADP [cytosol] + Arsenite [periplasm] + H+ [cytosol] + Phosphate [cytosol]
   Genes: k141_213110_flag_1_multi_3_0000_len_1724_1

30. L-aspartate transport via ABC system (periplasm), EC 3.6.3.21
   L-Aspartate [periplasm] + ATP [cytosol] + H2O [cytosol] → ADP [cytosol] + L-Aspartate [cytosol] + H+ [cytosol] + Phosphate [cytosol]
   Genes: k141_296779_flag_1_multi_2_0000_len_2411_2 or k141_502004_flag_1_multi_3_0000_len_5380_1

31. L-aspartate uptake via facillitated diffusion
   L-Aspartate [periplasm] ⇌ L-Aspartate [cytosol]

32. L-aspartate transport in via proton symport (periplasm)
   L-Aspartate [periplasm] + H+ [periplasm] → L-Aspartate [cytosol] + H+ [cytosol]
   Genes: k141_388577_flag_1_multi_5_0000_len_2612_2

33. Benzaldehyde transport in via proton symport (periplasm)
   Benzaldehyde [periplasm] + H+ [periplasm] → Benzaldehyde [cytosol] + H+ [cytosol]

34. Benzoate transport in via proton symport (periplasm)
   Benzoate [periplasm] + H+ [periplasm] → Benzoate [cytosol] + H+ [cytosol]

35. L-Cysteinylglycine (Cys-Gly) transport via ABC system (periplasm)
   ATP [cytosol] + Cys Gly [periplasm] + H2O [cytosol] → ADP [cytosol] + Cys Gly [cytosol] + H+ [cytosol] + Phosphate [cytosol]
   Genes: k141_646778_flag_1_multi_3_0000_len_1560_1

36. CO2 transporter via diffusion (periplasm)
   CO2 [periplasm] ⇌ CO2 [cytosol]
   Genes: none (spontaneous)

37. Chromate transport via ABC system (periplasm)
   ATP [cytosol] + Chromate [periplasm] + H2O [cytosol] → ADP [cytosol] + Chromate [cytosol] + H+ [cytosol] + Phosphate [cytosol]
   Genes: k141_637408_flag_1_multi_4_0000_len_3468_2

38. Copper transport via ABC system (periplasm), EC 3.6.3.4
   ATP [cytosol] + Copper [periplasm] + H2O [cytosol] → ADP [cytosol] + Copper [cytosol] + H+ [cytosol] + Phosphate [cytosol]
   Genes: k141_342226_flag_1_multi_5_0000_len_3474_1

39. L-cysteine export via facilitated transport
   L-Cysteine [cytosol] → L-Cysteine [periplasm]
   Genes: k141_185826_flag_1_multi_3_0000_len_2361_1

40. D-alanine transport via ABC peptide transporter
   D-Alanine [periplasm] + ATP [cytosol] + H2O [cytosol] → ADP [cytosol] + D-Alanine [cytosol] + H+ [cytosol] + Phosphate [cytosol]

41. Ethanol reversible transport via diffusion (periplasm)
   Ethanol [periplasm] ⇌ Ethanol [cytosol]
   Genes: none (spontaneous)

42. Fatty-acid--CoA ligase (isobutanoate transport via vectoral Co-A coupling)
   ATP [cytosol] + CoA [cytosol] + H+ [periplasm] + Isobutyrate [periplasm] → AMP [cytosol] + H+ [cytosol] + Isobutyryl-CoA [cytosol] + Diphosphate [cytosol]
   Genes: k141_24740_flag_1_multi_3_0000_len_3634_4

43. Fatty-acid--CoA ligase (butanoate transport via vectoral Co-A coupling)
   ATP [cytosol] + Butyrate (n-C4:0) [periplasm] + CoA [cytosol] + H+ [periplasm] → AMP [cytosol] + Butanoyl-CoA [cytosol] + H+ [cytosol] + Diphosphate [cytosol]
   Genes: k141_24740_flag_1_multi_3_0000_len_3634_4

44. Fatty-acid--CoA ligase (isovalerate transport via vectoral Co-A coupling)
   3-Methylbutanoic acid [periplasm] + ATP [cytosol] + CoA [cytosol] + H+ [periplasm] → AMP [cytosol] + H+ [cytosol] + Isovaleryl-CoA [cytosol] + Diphosphate [cytosol]
   Genes: k141_24740_flag_1_multi_3_0000_len_3634_4

45. Fatty-acid--CoA ligase (pentanoate / valerate transport via vectoral Co-A coupling)
   ATP [cytosol] + CoA [cytosol] + H+ [periplasm] + Pentanoate [periplasm] → AMP [cytosol] + H+ [cytosol] + Diphosphate [cytosol] + Pentanoyl-CoA [cytosol]
   Genes: k141_24740_flag_1_multi_3_0000_len_3634_4

46. Enterochelin transport2 via ABC system periplasm
   ATP [cytosol] + Enterochelin [cytosol] + H2O [cytosol] → ADP [cytosol] + Enterochelin [periplasm] + H+ [cytosol] + Phosphate [cytosol]
   Genes: k141_482352_flag_1_multi_3_0000_len_2403_1

47. Enterochelin transport (secretion)
   Enterochelin [cytosol] + H+ [periplasm] → Enterochelin [periplasm] + H+ [cytosol]
   Genes: k141_534252_flag_1_multi_4_0000_len_2766_3

48. D-galacturonate transport via proton symport, reversible (periplasm)
   D-Galacturonate [periplasm] + H+ [periplasm] → D-Galacturonate [cytosol] + H+ [cytosol]
   Genes: k141_259521_flag_1_multi_3_0000_len_2126_2

49. D-glucuronate transport via proton symport, reversible (periplasm)
   D-Glucuronate [periplasm] + H+ [periplasm] → D-Glucuronate [cytosol] + H+ [cytosol]
   Genes: k141_259521_flag_1_multi_3_0000_len_2126_2

50. L-glutamate transport via ABC system (periplasm), EC 3.6.3.21
   ATP [cytosol] + L-Glutamate [periplasm] + H2O [cytosol] → ADP [cytosol] + L-Glutamate [cytosol] + H+ [cytosol] + Phosphate [cytosol]
   Genes: k141_296779_flag_1_multi_2_0000_len_2411_2 or k141_502004_flag_1_multi_3_0000_len_5380_1

51. L-glutamate transport via proton symport, reversible (periplasm)
   L-Glutamate [periplasm] + H+ [periplasm] → L-Glutamate [cytosol] + H+ [cytosol]
   Genes: k141_388577_flag_1_multi_5_0000_len_2612_2

52. Glycerol transport via channel (periplasm)
   Glycerol [cytosol] ⇌ Glycerol [periplasm]
   Genes: none (spontaneous)

53. H2O transport via diffusion (periplasm)
   H2O [periplasm] ⇌ H2O [cytosol]
   Genes: k141_48022_flag_1_multi_3_0000_len_1656_1 (can also be spontaneous)

54. Hydrogen transport diffusion (periplasm)
   Hydrogen [periplasm] ⇌ Hydrogen [cytosol]
   Genes: none (spontaneous)

55. L-isoleucine transport via ABC system (periplasm)
   ATP [cytosol] + H2O [cytosol] + L-Isoleucine [periplasm] → ADP [cytosol] + H+ [cytosol] + L-Isoleucine [cytosol] + Phosphate [cytosol]
   Genes: k141_51606_flag_1_multi_4_0000_len_2427_5 or k141_571870_flag_1_multi_3_0000_len_3957_2 or (k141_331947_flag_1_multi_2_0000_len_1709_1 and k141_651218_flag_1_multi_2_0000_len_1869_2) or (k141_331947_flag_1_multi_2_0000_len_1709_1 and k141_51606_flag_1_multi_4_0000_len_2427_5 and k141_571870_flag_1_multi_3_0000_len_3957_2)

56. Indole transport via proton symport, irreversible (periplasm)
   H+ [periplasm] + Indole [periplasm] → H+ [cytosol] + Indole [cytosol]
   Genes: k141_228404_flag_1_multi_4_0000_len_3011_2 or (k141_20566_flag_1_multi_4_0000_len_1996_1 and k141_573505_flag_1_multi_4_0000_len_2125_1)

57. L-leucine transport via ABC system (periplasm)
   ATP [cytosol] + H2O [cytosol] + L-Leucine [periplasm] → ADP [cytosol] + H+ [cytosol] + L-Leucine [cytosol] + Phosphate [cytosol]
   Genes: k141_51606_flag_1_multi_4_0000_len_2427_5 or k141_571870_flag_1_multi_3_0000_len_3957_2 or (k141_331947_flag_1_multi_2_0000_len_1709_1 and k141_651218_flag_1_multi_2_0000_len_1869_2) or (k141_331947_flag_1_multi_2_0000_len_1709_1 and k141_51606_flag_1_multi_4_0000_len_2427_5 and k141_571870_flag_1_multi_3_0000_len_3957_2)

58. L-lysine transport via ABC system (periplasm), EC 3.6.3.21
   ATP [cytosol] + H2O [cytosol] + L-Lysine [periplasm] → ADP [cytosol] + H+ [cytosol] + L-Lysine [cytosol] + Phosphate [cytosol]
   Genes: k141_331947_flag_1_multi_2_0000_len_1709_1 or (k141_331947_flag_1_multi_2_0000_len_1709_1 and k141_440458_flag_1_multi_4_0000_len_2541_1)

59. Maltohexaose transport via ABC system (periplasm)
   ATP [cytosol] + H2O [cytosol] + Maltohexaose [periplasm] → ADP [cytosol] + H+ [cytosol] + Maltohexaose [cytosol] + Phosphate [cytosol]
   Genes: k141_529329_flag_1_multi_3_0000_len_4431_2

60. Cytosine transport in via proton symport  periplasm
   5-Methylcytosine [periplasm] + H+ [periplasm] → 5-Methylcytosine [cytosol] + H+ [cytosol]

61. Methanol reversible transport via diffusion (periplasm)
   Methanol [periplasm] ⇌ Methanol [cytosol]
   Genes: none (spontaneous)

62. L-methionine transport via ABC system (periplasm)
   ATP [cytosol] + H2O [cytosol] + L-Methionine [periplasm] → ADP [cytosol] + H+ [cytosol] + L-Methionine [cytosol] + Phosphate [cytosol]
   Genes: k141_482196_flag_1_multi_4_0000_len_2705_2

63. Magnesium transport in via proton symport (periplasm)
   H+ [periplasm] + Magnesium [periplasm] → H+ [cytosol] + Magnesium [cytosol]
   Genes: k141_109055_flag_1_multi_4_0000_len_3735_3

64. Methanesulfonate transport via ABC system (periplasm)
   ATP [cytosol] + H2O [cytosol] + Methanesulfonate [periplasm] → ADP [cytosol] + H+ [cytosol] + Methanesulfonate [cytosol] + Phosphate [cytosol]
   Genes: k141_331947_flag_1_multi_2_0000_len_1709_1

65. Ornithine transport via ABC system (periplasm), EC 3.6.3.21
   ATP [cytosol] + H2O [cytosol] + Ornithine [periplasm] → ADP [cytosol] + H+ [cytosol] + Ornithine [cytosol] + Phosphate [cytosol]
   Genes: k141_331947_flag_1_multi_2_0000_len_1709_1 or (k141_331947_flag_1_multi_2_0000_len_1709_1 and k141_440458_flag_1_multi_4_0000_len_2541_1)

66. Phosphatidate transport via ABC system (n-C12:0, periplasm)
   ATP [cytosol] + H2O [cytosol] + 1,2-didodecanoyl-sn-glycerol 3-phosphate [cytosol] → ADP [cytosol] + H+ [cytosol] + 1,2-didodecanoyl-sn-glycerol 3-phosphate [periplasm] + Phosphate [cytosol]
   Genes: k141_196986_flag_1_multi_4_0000_len_3007_2

67. Phosphatidate transport via ABC system (n-C14:0, periplasm)
   ATP [cytosol] + H2O [cytosol] + 1,2-ditetradecanoyl-sn-glycerol 3-phosphate [cytosol] → ADP [cytosol] + H+ [cytosol] + 1,2-ditetradecanoyl-sn-glycerol 3-phosphate [periplasm] + Phosphate [cytosol]
   Genes: k141_196986_flag_1_multi_4_0000_len_3007_2

68. Phosphatidate transport via ABC system (n-C14:1, periplasm)
   ATP [cytosol] + H2O [cytosol] + 1,2-ditetradec-7-enoyl-sn-glycerol 3-phosphate [cytosol] → ADP [cytosol] + H+ [cytosol] + 1,2-ditetradec-7-enoyl-sn-glycerol 3-phosphate [periplasm] + Phosphate [cytosol]
   Genes: k141_196986_flag_1_multi_4_0000_len_3007_2

69. Phosphatidate transport via ABC system (n-C16:0, periplasm)
   ATP [cytosol] + H2O [cytosol] + 1,2-dihexadecanoyl-sn-glycerol 3-phosphate [cytosol] → ADP [cytosol] + H+ [cytosol] + 1,2-dihexadecanoyl-sn-glycerol 3-phosphate [periplasm] + Phosphate [cytosol]
   Genes: k141_196986_flag_1_multi_4_0000_len_3007_2

70. Phosphatidate transport via ABC system (n-C16:1, periplasm)
   ATP [cytosol] + H2O [cytosol] + 1,2-dihexadec-9-enoyl-sn-glycerol 3-phosphate [cytosol] → ADP [cytosol] + H+ [cytosol] + 1,2-dihexadec-9-enoyl-sn-glycerol 3-phosphate [periplasm] + Phosphate [cytosol]
   Genes: k141_196986_flag_1_multi_4_0000_len_3007_2

71. Phosphatidate transport via ABC system (n-C18:0, periplasm)
   ATP [cytosol] + H2O [cytosol] + 1,2-dioctadecanoyl-sn-glycerol 3-phosphate [cytosol] → ADP [cytosol] + H+ [cytosol] + 1,2-dioctadecanoyl-sn-glycerol 3-phosphate [periplasm] + Phosphate [cytosol]
   Genes: k141_196986_flag_1_multi_4_0000_len_3007_2

72. Phosphatidate transport via ABC system (n-C18:1, periplasm)
   ATP [cytosol] + H2O [cytosol] + 1,2-dioctadec-11-enoyl-sn-glycerol 3-phosphate [cytosol] → ADP [cytosol] + H+ [cytosol] + 1,2-dioctadec-11-enoyl-sn-glycerol 3-phosphate [periplasm] + Phosphate [cytosol]
   Genes: k141_196986_flag_1_multi_4_0000_len_3007_2

73. Phosphatidylethanolamine transport via ABC system (n-C12:0, periplasm)
   ATP [cytosol] + H2O [cytosol] + Phosphatidylethanolamine (didodecanoyl, n-C12:0) [cytosol] → ADP [cytosol] + H+ [cytosol] + Phosphatidylethanolamine (didodecanoyl, n-C12:0) [periplasm] + Phosphate [cytosol]
   Genes: k141_196986_flag_1_multi_4_0000_len_3007_2

74. Phosphatidylethanolamine transport via ABC system (n-C14:0, periplasm)
   ATP [cytosol] + H2O [cytosol] + Phosphatidylethanolamine (ditetradecanoyl, n-C14:0) [cytosol] → ADP [cytosol] + H+ [cytosol] + Phosphatidylethanolamine (ditetradecanoyl, n-C14:0) [periplasm] + Phosphate [cytosol]
   Genes: k141_196986_flag_1_multi_4_0000_len_3007_2

75. Phosphatidylethanolamine transport via ABC system (n-C14:1, periplasm)
   ATP [cytosol] + H2O [cytosol] + Phosphatidylethanolamine (ditetradec-7-enoyl, n-C14:1) [cytosol] → ADP [cytosol] + H+ [cytosol] + Phosphatidylethanolamine (ditetradec-7-enoyl, n-C14:1) [periplasm] + Phosphate [cytosol]
   Genes: k141_196986_flag_1_multi_4_0000_len_3007_2

76. Phosphatidylethanolamine transport via ABC system (n-C16:0, periplasm)
   ATP [cytosol] + H2O [cytosol] + Phosphatidylethanolamine (dihexadecanoyl, n-C16:0) [cytosol] → ADP [cytosol] + H+ [cytosol] + Phosphatidylethanolamine (dihexadecanoyl, n-C16:0) [periplasm] + Phosphate [cytosol]
   Genes: k141_196986_flag_1_multi_4_0000_len_3007_2

77. Phosphatidylethanolamine transport via ABC system (n-C16:1, periplasm)
   ATP [cytosol] + H2O [cytosol] + Phosphatidylethanolamine (dihexadec-9enoyl, n-C16:1) [cytosol] → ADP [cytosol] + H+ [cytosol] + Phosphatidylethanolamine (dihexadec-9enoyl, n-C16:1) [periplasm] + Phosphate [cytosol]
   Genes: k141_196986_flag_1_multi_4_0000_len_3007_2

78. Phosphatidylethanolamine transport via ABC system (n-C18:0, periplasm)
   ATP [cytosol] + H2O [cytosol] + Phosphatidylethanolamine (dioctadecanoyl, n-C18:0) [cytosol] → ADP [cytosol] + H+ [cytosol] + Phosphatidylethanolamine (dioctadecanoyl, n-C18:0) [periplasm] + Phosphate [cytosol]
   Genes: k141_196986_flag_1_multi_4_0000_len_3007_2

79. Phosphatidylethanolamine transport via ABC system (n-C18:1, periplasm)
   ATP [cytosol] + H2O [cytosol] + Phosphatidylethanolamine (dioctadec-11-enoyl, n-C18:1) [cytosol] → ADP [cytosol] + H+ [cytosol] + Phosphatidylethanolamine (dioctadec-11-enoyl, n-C18:1) [periplasm] + Phosphate [cytosol]
   Genes: k141_196986_flag_1_multi_4_0000_len_3007_2

80. Phosphatidylglycerol transport via ABC system (n-C12:0, periplasm)
   ATP [cytosol] + H2O [cytosol] + Phosphatidylglycerol (didodecanoyl, n-C12:0) [cytosol] → ADP [cytosol] + H+ [cytosol] + Phosphatidylglycerol (didodecanoyl, n-C12:0) [periplasm] + Phosphate [cytosol]
   Genes: k141_196986_flag_1_multi_4_0000_len_3007_2

81. Phosphatidylglycerol transport via ABC system (n-C14:0, periplasm)
   ATP [cytosol] + H2O [cytosol] + Phosphatidylglycerol (ditetradecanoyl, n-C14:0) [cytosol] → ADP [cytosol] + H+ [cytosol] + Phosphatidylglycerol (ditetradecanoyl, n-C14:0) [periplasm] + Phosphate [cytosol]
   Genes: k141_196986_flag_1_multi_4_0000_len_3007_2

82. Phosphatidylglycerol transport via ABC system (n-C14:1, periplasm)
   ATP [cytosol] + H2O [cytosol] + Phosphatidylglycerol (ditetradec-7-enoyl, n-C14:1) [cytosol] → ADP [cytosol] + H+ [cytosol] + Phosphatidylglycerol (ditetradec-7-enoyl, n-C14:1) [periplasm] + Phosphate [cytosol]
   Genes: k141_196986_flag_1_multi_4_0000_len_3007_2

83. Phosphatidylglycerol transport via ABC system (n-C16:0, periplasm)
   ATP [cytosol] + H2O [cytosol] + Phosphatidylglycerol (dihexadecanoyl, n-C16:0) [cytosol] → ADP [cytosol] + H+ [cytosol] + Phosphatidylglycerol (dihexadecanoyl, n-C16:0) [periplasm] + Phosphate [cytosol]
   Genes: k141_196986_flag_1_multi_4_0000_len_3007_2

84. Phosphatidylglycerol transport via ABC system (n-C16:1, periplasm)
   ATP [cytosol] + H2O [cytosol] + Phosphatidylglycerol (dihexadec-9-enoyl, n-C16:1) [cytosol] → ADP [cytosol] + H+ [cytosol] + Phosphatidylglycerol (dihexadec-9-enoyl, n-C16:1) [periplasm] + Phosphate [cytosol]
   Genes: k141_196986_flag_1_multi_4_0000_len_3007_2

85. Phosphatidylglycerol transport via ABC system (n-C18:0, periplasm)
   ATP [cytosol] + H2O [cytosol] + Phosphatidylglycerol (dioctadecanoyl, n-C18:0) [cytosol] → ADP [cytosol] + H+ [cytosol] + Phosphatidylglycerol (dioctadecanoyl, n-C18:0) [periplasm] + Phosphate [cytosol]
   Genes: k141_196986_flag_1_multi_4_0000_len_3007_2

86. Phosphatidylglycerol transport via ABC system (n-C18:1, periplasm)
   ATP [cytosol] + H2O [cytosol] + Phosphatidylglycerol (dioctadec-11-enoyl, n-C18:1) [cytosol] → ADP [cytosol] + H+ [cytosol] + Phosphatidylglycerol (dioctadec-11-enoyl, n-C18:1) [periplasm] + Phosphate [cytosol]
   Genes: k141_196986_flag_1_multi_4_0000_len_3007_2

87. Phosphatidylglycerophosphate transport via ABC system (n-C12:0, periplasm)
   ATP [cytosol] + H2O [cytosol] + Phosphatidylglycerophosphate (didodecanoyl, n-C12:0) [cytosol] → ADP [cytosol] + H+ [cytosol] + Phosphatidylglycerophosphate (didodecanoyl, n-C12:0) [periplasm] + Phosphate [cytosol]
   Genes: k141_196986_flag_1_multi_4_0000_len_3007_2

88. Phosphatidylglycerophosphate transport via ABC system (n-C14:0, periplasm)
   ATP [cytosol] + H2O [cytosol] + Phosphatidylglycerophosphate (ditetradecanoyl, n-C14:0) [cytosol] → ADP [cytosol] + H+ [cytosol] + Phosphatidylglycerophosphate (ditetradecanoyl, n-C14:0) [periplasm] + Phosphate [cytosol]
   Genes: k141_196986_flag_1_multi_4_0000_len_3007_2

89. Phosphatidylglycerophosphate transport via ABC system (n-C14:1, periplasm)
   ATP [cytosol] + H2O [cytosol] + Phosphatidylglycerophosphate (ditetradec-7-enoyl, n-C14:1) [cytosol] → ADP [cytosol] + H+ [cytosol] + Phosphatidylglycerophosphate (ditetradec-7-enoyl, n-C14:1) [periplasm] + Phosphate [cytosol]
   Genes: k141_196986_flag_1_multi_4_0000_len_3007_2

90. Phosphatidylglycerophosphate transport via ABC system (n-C16:0, periplasm)
   ATP [cytosol] + H2O [cytosol] + Phosphatidylglycerophosphate (dihexadecanoyl, n-C16:0) [cytosol] → ADP [cytosol] + H+ [cytosol] + Phosphatidylglycerophosphate (dihexadecanoyl, n-C16:0) [periplasm] + Phosphate [cytosol]
   Genes: k141_196986_flag_1_multi_4_0000_len_3007_2

91. Phosphatidylglycerophosphate transport via ABC system (n-C16:1, periplasm)
   ATP [cytosol] + H2O [cytosol] + Phosphatidylglycerophosphate (dihexadec-9-enoyl, n-C16:1) [cytosol] → ADP [cytosol] + H+ [cytosol] + Phosphatidylglycerophosphate (dihexadec-9-enoyl, n-C16:1) [periplasm] + Phosphate [cytosol]
   Genes: k141_196986_flag_1_multi_4_0000_len_3007_2

92. Phosphatidylglycerophosphate transport via ABC system (n-C18:0, periplasm)
   ATP [cytosol] + H2O [cytosol] + Phosphatidylglycerophosphate (dioctadecanoyl, n-C18:0) [cytosol] → ADP [cytosol] + H+ [cytosol] + Phosphatidylglycerophosphate (dioctadecanoyl, n-C18:0) [periplasm] + Phosphate [cytosol]
   Genes: k141_196986_flag_1_multi_4_0000_len_3007_2

93. Phosphatidylglycerophosphate transport via ABC system (n-C18:1, periplasm)
   ATP [cytosol] + H2O [cytosol] + Phosphatidylglycerophosphate (dioctadec-11-enoyl, n-C18:1) [cytosol] → ADP [cytosol] + H+ [cytosol] + Phosphatidylglycerophosphate (dioctadec-11-enoyl, n-C18:1) [periplasm] + Phosphate [cytosol]
   Genes: k141_196986_flag_1_multi_4_0000_len_3007_2

94. Phosphate transport in via three Na+ symporter (periplasm)
   3 Sodium [periplasm] + Phosphate [periplasm] → 3 Sodium [cytosol] + Phosphate [cytosol]

95. Inorganic diphosphatase (one proton translocation) (periplasm), EC 3.6.1.1
   H2O [cytosol] + Diphosphate [cytosol] → H+ [periplasm] + 2 Phosphate [cytosol]
   Genes: k141_586726_flag_1_multi_4_0000_len_4802_1

96. Na+/Propionate symporter (periplasm)
   Sodium [periplasm] + Propionate (n-C3:0) [periplasm] → Sodium [cytosol] + Propionate (n-C3:0) [cytosol]

97. Propanol transport in via proton symport (periplasm)
   H+ [periplasm] + 1-Propanol [periplasm] → H+ [cytosol] + 1-Propanol [cytosol]

98. L-Prolinylglycine (Pro-Gly) transport via ABC system (periplasm)
   ATP [cytosol] + H2O [cytosol] + L-Prolinylglycine [periplasm] → ADP [cytosol] + H+ [cytosol] + Phosphate [cytosol] + L-Prolinylglycine [cytosol]
   Genes: k141_646778_flag_1_multi_3_0000_len_1560_1

99. Putrescine transport via ABC system (periplasm), EC 3.6.3.31
   ATP [cytosol] + H2O [cytosol] + Putrescine [periplasm] → ADP [cytosol] + H+ [cytosol] + Phosphate [cytosol] + Putrescine [cytosol]
   Genes: k141_637408_flag_1_multi_4_0000_len_3468_2

100. Pyruvate transport via sodium symport
   Sodium [periplasm] + Pyruvate [periplasm] → Sodium [cytosol] + Pyruvate [cytosol]

101. D-ribose transport via ABC system (periplasm), EC 3.6.3.17
   ATP [cytosol] + H2O [cytosol] + D-Ribose [periplasm] → ADP [cytosol] + H+ [cytosol] + Phosphate [cytosol] + D-Ribose [cytosol]
   Genes: k141_223301_flag_1_multi_4_0000_len_3445_5 or k141_74501_flag_1_multi_3_0000_len_1538_1 or k141_78445_flag_1_multi_3_0000_len_6573_3

102. Salmochelin S4 transport via ABC system periplasm
   ATP [cytosol] + H2O [cytosol] + Salmochelin-S4 [cytosol] → ADP [cytosol] + H+ [cytosol] + Phosphate [cytosol] + Salmochelin-S4 [periplasm]
   Genes: k141_482352_flag_1_multi_3_0000_len_2403_1

103. Shikimate transport in via proton symport (periplasm)
   H+ [periplasm] + Shikimate [periplasm] → H+ [cytosol] + Shikimate [cytosol]
   Genes: k141_128656_flag_1_multi_2_0000_len_1954_1

104. Sulfite transport via ABC system (periplasm)
   ATP [cytosol] + H2O [cytosol] + Sulfite [periplasm] → ADP [cytosol] + H+ [cytosol] + Phosphate [cytosol] + Sulfite [cytosol]
   Genes: k141_637408_flag_1_multi_4_0000_len_3468_2

105. Toluene transport in via proton symport
   H+ [periplasm] + Toluene [periplasm] → H+ [cytosol] + Toluene [cytosol]

106. L-valine transport via ABC system (periplasm)
   ATP [cytosol] + H2O [cytosol] + L-Valine [periplasm] → ADP [cytosol] + H+ [cytosol] + Phosphate [cytosol] + L-Valine [cytosol]
   Genes: k141_51606_flag_1_multi_4_0000_len_2427_5 or k141_571870_flag_1_multi_3_0000_len_3957_2 or (k141_331947_flag_1_multi_2_0000_len_1709_1 and k141_651218_flag_1_multi_2_0000_len_1869_2) or (k141_331947_flag_1_multi_2_0000_len_1709_1 and k141_51606_flag_1_multi_4_0000_len_2427_5 and k141_571870_flag_1_multi_3_0000_len_3957_2)

107. L-arabinose transport via ABC system (periplasm), EC 3.6.3.17
   L-Arabinose [periplasm] + ATP [cytosol] + H2O [cytosol] → ADP [cytosol] + L-Arabinose [cytosol] + H+ [cytosol] + Phosphate [cytosol]
   Genes: k141_78445_flag_1_multi_3_0000_len_6573_3

108. L-arabinose transport via proton antiport (periplasm)
   L-Arabinose [cytosol] + H+ [periplasm] → L-Arabinose [periplasm] + H+ [cytosol]

109. Arsenate reversible transport via symport (periplasm)
   Arsenate [periplasm] + H+ [periplasm] → Arsenate [cytosol] + H+ [cytosol]

110. Arsenate transporter via sodium antiport (periplasm)
   Arsenate [cytosol] + Sodium [periplasm] → Arsenate [periplasm] + Sodium [cytosol]
   Genes: k141_629574_flag_1_multi_4_0000_len_2388_1

111. Cadmium (Cd+2) transport out via proton antiport (periplasm)
   Cadmium [cytosol] + H+ [periplasm] + Potassium [periplasm] → Cadmium [periplasm] + H+ [cytosol] + Potassium [cytosol]
   Genes: k141_129428_flag_1_multi_3_0000_len_3289_2 or (k141_129428_flag_1_multi_3_0000_len_3289_2 and k141_228410_flag_1_multi_3_0000_len_5673_3) or (k141_386938_flag_1_multi_4_0000_len_6233_2 and k141_613852_flag_1_multi_4_0000_len_3374_2) or (k141_228410_flag_1_multi_3_0000_len_5673_3 and k141_386938_flag_1_multi_4_0000_len_6233_2 and k141_613852_flag_1_multi_4_0000_len_3374_2)

112. Ammonium transport out via K+ antiport (periplasm)
   Potassium [cytosol] + Ammonium [periplasm] → Potassium [periplasm] + Ammonium [cytosol]
   Genes: k141_109055_flag_1_multi_4_0000_len_3735_5

113. Cobalt transport out via proton antiporter (periplasm)
   Co2+ [cytosol] + H+ [periplasm] + Potassium [periplasm] → Co2+ [periplasm] + H+ [cytosol] + Potassium [cytosol]
   Genes: k141_129428_flag_1_multi_3_0000_len_3289_2 or (k141_129428_flag_1_multi_3_0000_len_3289_2 and k141_228410_flag_1_multi_3_0000_len_5673_3) or (k141_386938_flag_1_multi_4_0000_len_6233_2 and k141_613852_flag_1_multi_4_0000_len_3374_2) or (k141_228410_flag_1_multi_3_0000_len_5673_3 and k141_386938_flag_1_multi_4_0000_len_6233_2 and k141_613852_flag_1_multi_4_0000_len_3374_2)

114. Iron(II) transport out via antiport (periplasm)
   Fe2+ [cytosol] + H+ [periplasm] + Potassium [periplasm] → Fe2+ [periplasm] + H+ [cytosol] + Potassium [cytosol]
   Genes: k141_129428_flag_1_multi_3_0000_len_3289_2 or (k141_129428_flag_1_multi_3_0000_len_3289_2 and k141_228410_flag_1_multi_3_0000_len_5673_3) or (k141_386938_flag_1_multi_4_0000_len_6233_2 and k141_613852_flag_1_multi_4_0000_len_3374_2) or (k141_228410_flag_1_multi_3_0000_len_5673_3 and k141_386938_flag_1_multi_4_0000_len_6233_2 and k141_613852_flag_1_multi_4_0000_len_3374_2)

115. Nickel transport out via antiport (periplasm)
   H+ [periplasm] + Potassium [periplasm] + Nickel [cytosol] → H+ [cytosol] + Potassium [cytosol] + Nickel [periplasm]
   Genes: k141_129428_flag_1_multi_3_0000_len_3289_2 or (k141_129428_flag_1_multi_3_0000_len_3289_2 and k141_228410_flag_1_multi_3_0000_len_5673_3) or (k141_386938_flag_1_multi_4_0000_len_6233_2 and k141_613852_flag_1_multi_4_0000_len_3374_2) or (k141_228410_flag_1_multi_3_0000_len_5673_3 and k141_386938_flag_1_multi_4_0000_len_6233_2 and k141_613852_flag_1_multi_4_0000_len_3374_2)

116. Zinc transport out via antiport (periplasm)
   H+ [periplasm] + Potassium [periplasm] + Zinc [cytosol] → H+ [cytosol] + Potassium [cytosol] + Zinc [periplasm]
   Genes: k141_129428_flag_1_multi_3_0000_len_3289_2 or (k141_129428_flag_1_multi_3_0000_len_3289_2 and k141_228410_flag_1_multi_3_0000_len_5673_3) or (k141_386938_flag_1_multi_4_0000_len_6233_2 and k141_613852_flag_1_multi_4_0000_len_3374_2) or (k141_228410_flag_1_multi_3_0000_len_5673_3 and k141_386938_flag_1_multi_4_0000_len_6233_2 and k141_613852_flag_1_multi_4_0000_len_3374_2)

117. Choline transport via ABC system (periplasm)
   ATP [cytosol] + Choline [periplasm] + H2O [cytosol] → ADP [cytosol] + Choline [cytosol] + H+ [cytosol] + Phosphate [cytosol]
   Genes: k141_334375_flag_1_multi_2_0000_len_2701_2 or k141_630635_flag_1_multi_3_0000_len_3345_1

118. Choline transport via proton antiport (periplasm)
   Choline [cytosol] + H+ [periplasm] → Choline [periplasm] + H+ [cytosol]

119. Glycine betaine transport via ABC system (periplasm)
   ATP [cytosol] + Glycine betaine [periplasm] + H2O [cytosol] → ADP [cytosol] + Glycine betaine [cytosol] + H+ [cytosol] + Phosphate [cytosol]
   Genes: k141_334375_flag_1_multi_2_0000_len_2701_2 or k141_630635_flag_1_multi_3_0000_len_3345_1

120. Glycine betaine transport via proton antiport (periplasm)
   Glycine betaine [cytosol] + H+ [periplasm] → Glycine betaine [periplasm] + H+ [cytosol]

121. Glutathione export via ABC system (cytoplasm to periplasm)
   ATP [cytosol] + Reduced glutathione [cytosol] + H2O [cytosol] → ADP [cytosol] + Reduced glutathione [periplasm] + H+ [cytosol] + Phosphate [cytosol]
   Genes: k141_196986_flag_1_multi_4_0000_len_3007_2

122. Reduced glutathione via ABC system (periplasm)
   ATP [cytosol] + Reduced glutathione [periplasm] + H2O [cytosol] → ADP [cytosol] + Reduced glutathione [cytosol] + H+ [cytosol] + Phosphate [cytosol]
   Genes: k141_646778_flag_1_multi_3_0000_len_1560_2

123. L-homoserineserine efflux via proton symport
   H+ [periplasm] + L-Homoserine [cytosol] → H+ [cytosol] + L-Homoserine [periplasm]
   Genes: k141_489412_flag_1_multi_4_0000_len_2858_3

124. L homoserine via proton symport
   H+ [periplasm] + L-Homoserine [periplasm] → H+ [cytosol] + L-Homoserine [cytosol]

125. Spermidine transport via ABC system (periplasm), EC 3.6.3.31
   ATP [cytosol] + H2O [cytosol] + Spermidine [periplasm] → ADP [cytosol] + H+ [cytosol] + Phosphate [cytosol] + Spermidine [cytosol]
   Genes: k141_637408_flag_1_multi_4_0000_len_3468_2

126. Spermidine transport out via proton antiport (periplasm)
   H+ [periplasm] + Spermidine [cytosol] → H+ [cytosol] + Spermidine [periplasm]

127. L-threonine transport via ABC system (periplasm)
   ATP [cytosol] + H2O [cytosol] + L-Threonine [periplasm] → ADP [cytosol] + H+ [cytosol] + Phosphate [cytosol] + L-Threonine [cytosol]
   Genes: k141_51606_flag_1_multi_4_0000_len_2427_5 or k141_571870_flag_1_multi_3_0000_len_3957_2 or (k141_331947_flag_1_multi_2_0000_len_1709_1 and k141_51606_flag_1_multi_4_0000_len_2427_5 and k141_571870_flag_1_multi_3_0000_len_3957_2)

128. L-threonine efflux transport via proton antiport (periplasm)
   H+ [periplasm] + L-Threonine [cytosol] → H+ [cytosol] + L-Threonine [periplasm]
   Genes: k141_489412_flag_1_multi_4_0000_len_2858_3

Genes: k141_646778_flag_1_multi_3_0000_len_1560_1, k141_571870_flag_1_multi_3_0000_len_3957_2, k141_331947_flag_1_multi_2_0000_len_1709_1, k141_51606_flag_1_multi_4_0000_len_2427_5, k141_78445_flag_1_multi_3_0000_len_6573_3, k141_440458_flag_1_multi_4_0000_len_2541_1, k141_629574_flag_1_multi_4_0000_len_2388_1, k141_213110_flag_1_multi_3_0000_len_1724_1, k141_296779_flag_1_multi_2_0000_len_2411_2, k141_502004_flag_1_multi_3_0000_len_5380_1, k141_388577_flag_1_multi_5_0000_len_2612_2, k141_129428_flag_1_multi_3_0000_len_3289_2, k141_228410_flag_1_multi_3_0000_len_5673_3, k141_386938_flag_1_multi_4_0000_len_6233_2, k141_613852_flag_1_multi_4_0000_len_3374_2, k141_334375_flag_1_multi_2_0000_len_2701_2, k141_630635_flag_1_multi_3_0000_len_3345_1, k141_637408_flag_1_multi_4_0000_len_3468_2, k141_342226_flag_1_multi_5_0000_len_3474_1, k141_185826_flag_1_multi_3_0000_len_2361_1, k141_24740_flag_1_multi_3_0000_len_3634_4, k141_482352_flag_1_multi_3_0000_len_2403_1, k141_534252_flag_1_multi_4_0000_len_2766_3, k141_259521_flag_1_multi_3_0000_len_2126_2, k141_196986_flag_1_multi_4_0000_len_3007_2, k141_646778_flag_1_multi_3_0000_len_1560_2, k141_48022_flag_1_multi_3_0000_len_1656_1, k141_489412_flag_1_multi_4_0000_len_2858_3, k141_651218_flag_1_multi_2_0000_len_1869_2, k141_228404_flag_1_multi_4_0000_len_3011_2, k141_20566_flag_1_multi_4_0000_len_1996_1, k141_573505_flag_1_multi_4_0000_len_2125_1, k141_529329_flag_1_multi_3_0000_len_4431_2, k141_482196_flag_1_multi_4_0000_len_2705_2, k141_109055_flag_1_multi_4_0000_len_3735_3, k141_109055_flag_1_multi_4_0000_len_3735_5, k141_586726_flag_1_multi_4_0000_len_4802_1, k141_223301_flag_1_multi_4_0000_len_3445_5, k141_74501_flag_1_multi_3_0000_len_1538_1, k141_128656_flag_1_multi_2_0000_len_1954_1